trehalose biosynthesis II in an organism or community that the file does not name
Subsystem of GCA_000026225.1 (dienerlab/2026_strain_course), a genome-scale metabolic model of an organism or community that the file does not name. It holds 6 reactions and 1 gene.

reaction | equation | compartment | EC | gene rule | PMID
rxn02004_c0: Trehalose-6-phosphate phosphohydrolase | H2O + Trehalose 6-phosphate => Phosphate + TRHL | cytosol | 3.1.3.12 | CU928158_2_1049 | -
rxn26560_c0: 6-O-mycolyl-trehalose-6-phosphatase | H2O + 6-O-mycolyl-trehalose-6-phosphate-c0 => Phosphate + alpha,alpha'-Trehalose 6-mycolate | cytosol | 3.1.3.12 | CU928158_2_1049 | -
rxn26561_c0: 6-O-cis-methoxy-mycolyl-trehalose-6-phosphatase | H2O + 6-O-cis-methoxy-mycolyl-trehalose 6-phosphate => Phosphate + trehalose-cis-methoxy-mono-mycolate | cytosol | 3.1.3.12 | CU928158_2_1049 | -
rxn26562_c0: 6-O-trans-methoxy-mycolyl-trehalose-6-phosphatase | H2O + 6-O-trans-methoxy-mycolyl-trehalose 6-phosphate => Phosphate + trehalose-trans-methoxy-mono-mycolate | cytosol | 3.1.3.12 | CU928158_2_1049 | -
rxn26563_c0: 6-O-cis-keto-mycolyl-trehalose-6-phosphatase | H2O + 6-O-cis-keto-mycolyl-trehalose 6-phosphate => Phosphate + trehalose-cis-keto-mono-mycolate | cytosol | 3.1.3.12 | CU928158_2_1049 | -
rxn26564_c0: 6-O-trans-keto-mycolyl-trehalose-6-phosphatase | H2O + 6-O-trans-keto-mycolyl-trehalose 6-phosphate => Phosphate + trehalose-trans-keto-mono-mycolate | cytosol | 3.1.3.12 | CU928158_2_1049 | -